Glycine, serine and threonine metabolism in Lacticaseibacillus casei
Subsystem of Lactobacillus casei strain B900021 (Tjmoutinho/Lactobacillus), a genome-scale metabolic model of Lacticaseibacillus casei. It holds 19 reactions and 21 genes.
The model file names no subsystems; reactions are grouped by the subsystem or pathway that their identifiers have in BiGG, VMH, KEGG or MetaCyc, so a group may be only a fragment of its pathway.

1. ATP:L-aspartate 4-phosphotransferase, EC 2.7.2.4
   ATP + L-Aspartate <-> ADP + 4-Phospho-L-aspartate  (cytosol)
   Genes: 1582__SBML_DOTPSBML_DOT__peg_._1676 or 1582__SBML_DOTPSBML_DOT__peg_._1677 or 1582__SBML_DOTPSBML_DOT__peg_._2417

2. L-Aspartate-4-semialdehyde:NADP+ oxidoreductase (phosphorylating), EC 1.2.1.11
   NADPH + H+ + 4-Phospho-L-aspartate -> NADP + Phosphate + L-Aspartate4-semialdehyde  (cytosol)
   Genes: 1582__SBML_DOTPSBML_DOT__peg_._2415 or 1582__SBML_DOTPSBML_DOT__peg_._2415

3. L-Homoserine:NAD+ oxidoreductase, EC 1.1.1.3
   NAD + L-Homoserine <-> NADH + H+ + L-Aspartate4-semialdehyde  (cytosol)
   Genes: (1582__SBML_DOTPSBML_DOT__peg_._1678 or 1582__SBML_DOTPSBML_DOT__peg_._3064) or (1582__SBML_DOTPSBML_DOT__peg_._1678 or 1582__SBML_DOTPSBML_DOT__peg_._3064)

4. L-Homoserine:NADP+ oxidoreductase, EC 1.1.1.3
   NADP + L-Homoserine <-> NADPH + H+ + L-Aspartate4-semialdehyde  (cytosol)
   Genes: (1582__SBML_DOTPSBML_DOT__peg_._1678 or 1582__SBML_DOTPSBML_DOT__peg_._3064) or (1582__SBML_DOTPSBML_DOT__peg_._1678 or 1582__SBML_DOTPSBML_DOT__peg_._3064)

5. D-Glycerate:NADP+ 2-oxidoreductase, EC 1.1.1.79, 1.1.1.81
   NADP + Glycerate <-> NADPH + H+ + Hydroxypyruvate  (cytosol)
   Genes: 1582__SBML_DOTPSBML_DOT__peg_._1801 or 1582__SBML_DOTPSBML_DOT__peg_._1801

6. D-Glycerate:NAD+ 2-oxidoreductase, EC 1.1.1.26, 1.1.1.29, 1.1.1.81
   NAD + Glycerate <-> NADH + H+ + Hydroxypyruvate  (cytosol)
   Genes: 1582__SBML_DOTPSBML_DOT__peg_._1801 or 1582__SBML_DOTPSBML_DOT__peg_._1801 or 1582__SBML_DOTPSBML_DOT__peg_._1801

7. ATP:L-homoserine O-phosphotransferase, EC 2.7.1.39
   ATP + L-Homoserine <-> ADP + H+ + O-Phospho-L-homoserine  (cytosol)
   Genes: 1582__SBML_DOTPSBML_DOT__peg_._3062

8. O-phospho-L-homoserine phosphate-lyase (adding water;L-threonine-forming), EC 4.2.3.1, 4.2.99.2
   H2O + O-Phospho-L-homoserine -> Phosphate + L-Threonine  (cytosol)
   Genes: 1582__SBML_DOTPSBML_DOT__peg_._3063

9. L-threonine ammonia-lyase (2-oxobutanoate-forming), EC 4.3.1.19
   L-Threonine -> NH3 + 2-Oxobutyrate  (cytosol)
   Genes: 1582__SBML_DOTPSBML_DOT__peg_._1416

10. rxn12191, EC 1.1.1.-, 1.1.1.1
   NADP + Choline <-> NADPH + H+ + Betaine aldehyde  (cytosol)
   Genes: 1582__SBML_DOTPSBML_DOT__peg_._2019 or 1582__SBML_DOTPSBML_DOT__peg_._663

11. choline dehydrogenase, EC 1.1.1.1
   NAD + Choline <-> NADH + H+ + Betaine aldehyde  (cytosol)
   Genes: 1582__SBML_DOTPSBML_DOT__peg_._2019 or 1582__SBML_DOTPSBML_DOT__peg_._663

12. 3-Phospho-D-glycerate:NAD+ 2-oxidoreductase, EC 1.1.1.95
   NAD + 3-Phosphoglycerate <-> NADH + H+ + 3-Phosphonooxypyruvate  (cytosol)
   Genes: 1582__SBML_DOTPSBML_DOT__peg_._2864

13. L-cystathionine cysteine-lyase (deaminating; 2-oxobutanoate-forming), EC 4.4.1.1
   H2O + Cystathionine -> NH3 + L-Cysteine + 2-Oxobutyrate  (cytosol)
   Genes: 1582__SBML_DOTPSBML_DOT__peg_._759

14. L-serine hydro-lyase (adding hydrogen sulfide, L-cysteine-forming), EC 4.2.1.22
   L-Serine + H+ + H2S <-> H2O + L-Cysteine  (cytosol)
   Genes: 1582__SBML_DOTPSBML_DOT__peg_._758

15. D-serine ammonia-lyase, EC 4.3.1.18
   D-Serine -> NH3 + Pyruvate  (cytosol)
   Genes: 1582__SBML_DOTPSBML_DOT__peg_._2172

16. L-serine ammonia-lyase, EC 4.2.1.13, 4.3.1.17, 4.3.1.19
   L-Serine -> NH3 + Pyruvate  (cytosol)
   Genes: 1582__SBML_DOTPSBML_DOT__peg_._2984 and 1582__SBML_DOTPSBML_DOT__peg_._2985

17. dihydrolipoylprotein:NAD+ oxidoreductase, EC 1.8.1.4
   NAD + Dihydrolipolprotein <-> NADH + H+ + Lipoylprotein  (cytosol)
   Genes: 1582__SBML_DOTPSBML_DOT__peg_._971 or 1582__SBML_DOTPSBML_DOT__peg_._971

18. 5,10-Methylenetetrahydrofolate:glycine hydroxymethyltransferase, EC 2.1.2.1
   H2O + Glycine + 5-10-Methylenetetrahydrofolate <-> L-Serine + Tetrahydrofolate  (cytosol)
   Genes: 1582__SBML_DOTPSBML_DOT__peg_._1710

19. S-aminomethyldihydrolipoylprotein:(6S)-tetrahydrofolate aminomethyltransferase (ammonia-forming), EC 2.1.2.10
   Tetrahydrofolate + S-Aminomethyldihydrolipoylprotein -> NH3 + 5-10-Methylenetetrahydrofolate + Dihydrolipolprotein  (cytosol)
   Genes: 1582__SBML_DOTPSBML_DOT__peg_._971 or 1582__SBML_DOTPSBML_DOT__peg_._918